Starch and sucrose metabolism - Nostoc sp. PCC 7120
KEGG pathway ana00500
Organism: Nostoc sp. PCC 7120 (Prokaryotes > Bacteria > Cyanobacteriota > Nostoc)
The steps and any description are KEGG's general ones. This genome's genes are matched to them by orthology.
Class: Metabolism > Carbohydrate metabolism

Glycogen biosynthesis, glucose-1P => glycogen/starch (module M00854, complete in this genome)
1. D-Glucose 1-phosphate => UDP-glucose. UTP + D-Glucose 1-phosphate <=> Diphosphate + UDP-glucose (R00289, EC 2.7.7.9). Catalysed by UTP--glucose-1-phosphate uridylyltransferase: all3274.
2. UDP-glucose => Amylose. Reaction R00292. No gene is listed for this step.
3. From the substrate of step 1: D-Glucose 1-phosphate => ADP-glucose. ATP + D-Glucose 1-phosphate <=> Diphosphate + ADP-glucose (R00948, EC 2.7.7.27). Catalysed by glucose-1-phosphate adenylyltransferase: agp (all4645).
4. ADP-glucose => Amylose. ADP-glucose + Amylose <=> ADP + Amylose (R02421, EC 2.4.1.21). Catalysed by starch synthase: alr0031, alr1879.
5. Amylose <=> Starch (R02110, EC 2.4.1.18). Catalysed by 1,4-alpha-glucan branching enzyme: glgB (all0713), all0875; 1,4-alpha-glucan branching enzyme: alr2450.

Trehalose biosynthesis, D-glucose-1P => trehalose (module M00565, partly present)
1. D-Glucose 1-phosphate => ADP-glucose. Reaction R00948 (agp), as in step 3 of module M00854.
2. ADP-glucose => Amylose. Reaction R02421 (alr0031, alr1879), as in step 4 of module M00854.
3. Amylose => Starch. Reaction R02110 (glgB, all0875, alr2450), as in step 5 of module M00854.
4. Starch => Maltodextrin. Reaction R11261. No gene is listed for this step.
5. Maltodextrin <=> 1-alpha-D-[(1->4)-alpha-D-Glucosyl](n-1)-alpha-D-glucopyranoside (R01824, EC 5.4.99.15). Catalysed by (1->4)-alpha-D-glucan 1-alpha-D-glucosylmutase: all0167.
6. 1-alpha-D-[(1->4)-alpha-D-Glucosyl](n-1)-alpha-D-glucopyranoside => alpha,alpha-Trehalose. 1-alpha-D-[(1->4)-alpha-D-Glucosyl](n-1)-alpha-D-glucopyranoside + H2O <=> alpha,alpha-Trehalose + Maltodextrin (R11256, EC 3.2.1.141). Catalysed by maltooligosyltrehalose trehalohydrolase: all0168.

Further reactions
- Starch => D-Glucose 1-phosphate. Starch + Orthophosphate <=> Amylose + D-Glucose 1-phosphate (R02111, EC 2.4.1.1). Catalysed by glycogen phosphorylase: all1272, all2806; 4-alpha-glucanotransferase: alr3871.
- D-Glucose 1-phosphate => CDP-glucose. CTP + D-Glucose 1-phosphate <=> Diphosphate + CDP-glucose (R00956, EC 2.7.7.33). Catalysed by glucose-1-phosphate cytidylyltransferase: alr2825.
- D-Glucose => D-Glucose 6-phosphate. ATP + D-Glucose <=> ADP + D-Glucose 6-phosphate (R00299, EC 2.7.1.2). Catalysed by glucokinase: alr2973; glucokinase: all5002, alr1982.
- alpha,alpha-Trehalose => D-Glucose. alpha,alpha-Trehalose + H2O <=> 2 D-Glucose (R00010, EC 3.2.1.28). Catalysed by alpha,alpha-trehalase: all0166.
- D-Glucose 6-phosphate <=> D-Fructose 6-phosphate (R00771, EC 5.3.1.9). Catalysed by glucose-6-phosphate isomerase: alr1050.
- Starch => D-Glucose. Starch + H2O <=> D-Glucose + Starch (R01790, EC 3.2.1.3). Catalysed by glucoamylase: alr1586.
- Starch <=> Dextrin + Maltose (R02112, EC 3.2.1.1, 3.2.1.133). Catalysed by alpha-amylase: alr2190; cyclomaltodextrinase / maltogenic alpha-amylase / neopullulanase: alr4646.
- Maltose => D-Glucose. Maltose + H2O <=> 2 D-Glucose (R00028, EC 3.2.1.20). Catalysed by alpha-glucosidase: alr4773, alr5331.
- Maltose => D-Glucose + Amylose. Amylose + n D-Glucose <=> n Maltose (R05196, EC 2.4.1.25). Catalysed by 4-alpha-glucanotransferase: alr3871.
- Dextrin => D-Glucose. Dextrin + H2O <=> D-Glucose + Dextrin (R01791, EC 3.2.1.3). Catalysed by glucoamylase: alr1586.
- Starch <=> Cyclomaltodextrin (R11260, EC 2.4.1.19). Catalysed by cyclomaltodextrin glucanotransferase: alr0169.
- Cyclomaltodextrin => Maltodextrin. Cyclomaltodextrin + H2O <=> Maltodextrin (R03122, EC 3.2.1.54). Catalysed by cyclomaltodextrinase / maltogenic alpha-amylase / neopullulanase: alr4646.
- Maltodextrin => Maltose. Maltodextrin + H2O <=> Maltose (R11262, EC 3.2.1.1, 3.2.1.133). Catalysed by alpha-amylase: alr2190; cyclomaltodextrinase / maltogenic alpha-amylase / neopullulanase: alr4646.
- Sucrose 6'-phosphate => Sucrose. Sucrose 6'-phosphate + H2O <=> Sucrose + Orthophosphate (R00805, EC 3.1.3.24). Catalysed by sucrose-6-phosphatase: all0376.
- Sucrose => D-Glucose + D-Fructose. Sucrose + H2O <=> D-Fructose + D-Glucose (R00801, EC 3.2.1.20). Catalysed by alpha-glucosidase: alr4773, alr5331.
- D-Fructose => D-Fructose 6-phosphate. ATP + D-Fructose <=> ADP + D-Fructose 6-phosphate (R00760, EC 2.7.1.4). Catalysed by fructokinase: alr0517.
- D-Fructose + UDP-glucose => Sucrose. UDP-glucose + D-Fructose <=> UDP + Sucrose (R00806, EC 2.4.1.13). Catalysed by sucrose synthase: all1059, susA (all4985).

Modules complete in this genome
- Glycogen biosynthesis, glucose-1P => glycogen/starch (M00854)
